CoA synthesis in Clostridium hiranonis TO-931 DSM 13275
Subsystem of AGORA 1.03 Clostridium hiranonis TO-931 DSM 13275, a genome-scale metabolic model of Clostridium hiranonis TO-931 DSM 13275. It holds 10 reactions and 8 genes.

1. acyl-carrier protein synthase (ACPS1), EC 2.7.8.7
   apoprotein + CoA → acyl carrier protein + H+ + adenosine 3,5-bismonophosphate(4-)  (cytosol)
   Genes: 500633.7.peg.2020

2. 3-methyl-2-oxobutanoate hydroxymethyltransferase (MOHMT), EC 2.1.2.11
   3-methyl-2-oxobutanoate + H2O + 5,10-Methylenetetrahydrofolate → 2-Dehydropantoate + 5,6,7,8-Tetrahydrofolate  (cytosol)
   Genes: 500633.7.peg.2158

3. 2 dehydropantoate 2 reductase (DPRr)
   2-Dehydropantoate + H+ + NADPH ⇌ NADP+ + (R)-Pantoate  (cytosol)
   Genes: 500633.7.peg.1661

4. pantothenate synthase (PANTS), EC 6.3.2.1
   beta-alanine + ATP + (R)-Pantoate → AMP + H+ + (R)-Pantothenate + Diphosphate  (cytosol)
   Genes: 500633.7.peg.2159

5. Pantothenate Kinase (PNTK), EC 2.7.1.33
   ATP + (R)-Pantothenate → D-4-Phosphopantothenate + ADP + H+  (cytosol)
   Genes: 500633.7.peg.1531

6. Phosphopantothenate-Cysteine Ligase (PPNCL3), EC 6.3.2, 6.3.2.5
   D-4-Phosphopantothenate + ATP + L-cysteine → N-((R)-4-Phosphopantothenoyl)-L-cysteine + AMP + H+ + Diphosphate  (cytosol)
   Genes: 500633.7.peg.847

7. Phosphopantothenoylcysteine Decarboxylase (PPCDC), EC 4.1.1.36
   N-((R)-4-Phosphopantothenoyl)-L-cysteine + H+ → CO2 + Pantetheine 4-phosphate  (cytosol)
   Genes: 500633.7.peg.847

8. Phosphopantetheine Adenylyltransferase (Ec 2.7.7.3) (PTPAT)
   ATP + H+ + Pantetheine 4-phosphate → Dephospho-CoA + Diphosphate  (cytosol)
   Genes: 500633.7.peg.884

9. Dephospho Coenzyme A Kinase (DPCOAK), EC 2.7.1.24
   ATP + Dephospho-CoA → ADP + CoA + H+  (cytosol)
   Genes: 500633.7.peg.1787

10. (R)-4-Phosphopantothenate:L-Cysteine Ligase Ec:6.3.2.5 (r0671)
   D-4-Phosphopantothenate + CTP + L-cysteine → N-((R)-4-Phosphopantothenoyl)-L-cysteine + CMP + H+ + Diphosphate  (cytosol)
   Genes: 500633.7.peg.847

Genes: 500633.7.peg.2020, 500633.7.peg.1787, 500633.7.peg.1661, 500633.7.peg.2158, 500633.7.peg.2159, 500633.7.peg.1531, 500633.7.peg.847, 500633.7.peg.884